Pathway: RNA polymerase - Streptomyces sp. MOE7
KEGG pathway stro03020
Organism: Streptomyces sp. MOE7 (Prokaryotes > Bacteria > Actinomycetota > Streptomyces)
Genes are placed on KEGG's reference pathway by orthology. The organism may not use every step.
Class: Genetic Information Processing > Transcription

Genes
STRMOE7_17695: DNA-directed RNA polymerase subunit beta [K03043; EC 2.7.7.6]
STRMOE7_17690: DNA-directed RNA polymerase subunit beta' [K03046; EC 2.7.7.6]
STRMOE7_17500: DNA-directed RNA polymerase subunit alpha [K03040; EC 2.7.7.6]
STRMOE7_07940: DNA-directed RNA polymerase subunit omega [K03060; EC 2.7.7.6]
